AGORA2 Staphylococcus aureus M1394: Peptide metabolism
Organism: Staphylococcus aureus M1394
18 reactions and 3 genes.

1. Hydrolysis of L-alanyl-L-aspartate (ALAASP1c), EC 3.4.11.23
   L-alanyl-L-aspartate + H2O <=> L-alanine + L-aspartate  (cytosol)
   Genes: U93_RS04225 or U93_RS12625 or U93_RS15510

2. Hydrolysis of L-alanyl-L-glutamine (ALAGLN1c), EC 3.4.11.23
   L-alanyl-L-glutamine + H2O <=> L-alanine + L-glutamine  (cytosol)
   Genes: U93_RS04225 or U93_RS12625 or U93_RS15510

3. Hydrolysis of L-alanyl-L-glutamate (ALAGLU1c), EC 3.4.11.23
   L-alanyl-L-glutamate + H2O <=> L-alanine + L-glutamate  (cytosol)
   Genes: U93_RS04225 or U93_RS12625 or U93_RS15510

4. Hydrolysis of L-alanylglycine (ALAGLY1c), EC 3.4.11.23
   L-alanylglycine + H2O <=> L-alanine + Glycine  (cytosol)
   Genes: U93_RS04225 or U93_RS12625 or U93_RS15510

5. Hydrolysis of L-alanyl-L-histidine (ALAHIS1c), EC 3.4.11.23
   L-alanyl-L-histidine + H2O <=> L-alanine + L-histidine  (cytosol)
   Genes: U93_RS04225 or U93_RS12625 or U93_RS15510

6. Hydrolysis of L-alanyl-L-leucine (ALALEU1c), EC 3.4.11.23
   L-alanyl-L-leucine + H2O <=> L-alanine + L-leucine  (cytosol)
   Genes: U93_RS04225 or U93_RS12625 or U93_RS15510

7. Hydrolysis of L-alanyl-L-threonine (ALATHR1c), EC 3.4.11.23
   L-alanyl-L-threonine + H2O <=> L-alanine + L-threonine  (cytosol)
   Genes: U93_RS04225 or U93_RS12625 or U93_RS15510

8. Hydrolysis of L-methionyl-L-alanine (METALA1c), EC 3.4.11.23
   H2O + L-methionyl-L-alanine <=> L-alanine + L-methionine  (cytosol)
   Genes: U93_RS04225 or U93_RS12625 or U93_RS15510

9. Hydrolysis of Glycyl-L-methionine (GLYMET1c), EC 3.4.11.23
   Glycyl-L-methionine + H2O <=> Glycine + L-methionine  (cytosol)
   Genes: U93_RS04225 or U93_RS12625 or U93_RS15510

10. Hydrolysis of Glycyl-L-asparagine (GLYASN1c), EC 3.4.11.23
   Glycyl-L-asparagine + H2O <=> L-asparagine + Glycine  (cytosol)
   Genes: U93_RS04225 or U93_RS12625 or U93_RS15510

11. Hydrolysis of Glycyl-L-aspartate (GLYASP1c), EC 3.4.11.23
   Glycyl-L-aspartate + H2O <=> L-aspartate + Glycine  (cytosol)
   Genes: U93_RS04225 or U93_RS12625 or U93_RS15510

12. Hydrolysis of Glycyl-L-glutamine (GLYGLN1c), EC 3.4.11.23
   Glycyl-L-glutamine + H2O <=> L-glutamine + Glycine  (cytosol)
   Genes: U93_RS04225 or U93_RS12625 or U93_RS15510

13. Hydrolysis of Glycyl-L-glutamate (GLYGLU1c), EC 3.4.11.23
   Glycyl-L-glutamate + H2O <=> L-glutamate + Glycine  (cytosol)
   Genes: U93_RS04225 or U93_RS12625 or U93_RS15510

14. Hydrolysis of Glycylleucine (GLYLEUHYDROc), EC 3.4.11.2
   Glycylleucine + H2O <=> Glycine + L-leucine  (cytosol)
   Genes: U93_RS04225 or U93_RS12625 or U93_RS15510

15. Hydrolysis of Glycylphenylalanine (GLYPHEHYc), EC 3.4.11.2
   Glycylphenylalanine + H2O <=> Glycine + L-phenylalanine  (cytosol)
   Genes: U93_RS04225 or U93_RS12625 or U93_RS15510

16. Hydrolysis of Prolylglycine (GLYPROPRO1c), EC 3.4.13.18
   Glycylproline + H2O <=> Glycine + L-proline  (cytosol)
   Genes: U93_RS04225 or U93_RS12625 or U93_RS15510

17. Hydrolysis of Glycyl-L-tyrosine (GLYTYR1c), EC 3.4.11.23
   Glycyl-L-tyrosine + H2O <=> Glycine + L-tyrosine  (cytosol)
   Genes: U93_RS04225 or U93_RS12625 or U93_RS15510

18. Gly-Cys aminopeptidase (AMPTASEGC)
   Gly-Cys + H2O => L-cysteine + Glycine  (cytosol)
   Genes: U93_RS04225 or U93_RS12625 or U93_RS15510